AGORA2 Escherichia coli KTE115: Pyrimidine catabolism
Organism: Escherichia coli KTE115
17 reactions and 21 genes.

1. ATP:2-deoxy-5-hydroxymethylcytidine-5-diphosphate phosphotransferase (2DOHMC5DPT)
   2-Deoxy-5-hydroxymethylcytidine-5-diphosphate + ATP ⇌ 2-Deoxy-5-hydroxymethylcytidine-5-triphosphate + ADP  (cytosol)
   Genes: WP_000963837.1

2. ATP:5-hydroxymethyldeoxycytidylate phosphotransferase (5HMDOCPT)
   2-Deoxy-5-hydroxymethylcytidine-5-diphosphate + ADP ⇌ 2-Deoxy-5-hydroxymethylcytidine 5-phosphate + ATP  (cytosol)
   Genes: WP_001550726.1

3. Cytosine Deaminase (CSND), EC 3.5.4.1
   cytosine + Water + proton → Ammonium + uracil  (cytosol)
   Genes: WP_001366517.1 or A1Y1_RS22345

4. Pyrimidine-Nucleoside Phosphorylase (Uracil) (PYNP2r), EC 2.4.2.2, 2.4.2.3
   hydrogenphosphate + Uridine ⇌ alpha-D-Ribose 1-phosphate + uracil  (cytosol)
   Genes: A1Y1_RS03890 or WP_000045180.1

5. dCTP aminohydrolase (dUMP-forming) (DCTPAH)
   dCTP + 2 Water → dUMP + Ammonium + Diphosphate  (cytosol)
   Genes: A1Y1_RS12420 or WP_000553553.1

6. 5-Nucleotidase (dUMP) (NTD1), EC 3.1.3.5, 3.1.3.89
   dUMP + Water → Deoxyuridine + hydrogenphosphate  (cytosol)
   Genes: (A1Y1_RS21665 or A1Y1_RS03265) or A1Y1_RS09650

7. Dihydropyrimidinase (5, 6-Dihydrouracil) (DHPM1), EC 3.5.2.2
   5,6-dihydrouracil + Water → N-carbamoyl-beta-alaninate + proton  (cytosol)
   Genes: WP_001596108.1 or A1Y1_RS02170

8. Dihydropyrimidinase (Dihydrothymine) (DHPM2), EC 3.5.2.2
   5,6-dihydrothymine + Water → 3-Ureidoisobutyrate + proton  (cytosol)
   Genes: WP_001596108.1 or A1Y1_RS02170

9. DUTP Diphosphatase (DUTPDP), EC 3.6.1.-, 3.6.1.23, 3.6.1.9
   dUTP + Water → dUMP + proton + Diphosphate  (cytosol)
   Genes: (WP_000976070.1 or A1Y1_RS04935) or (A1Y1_RS07770 or WP_000892317.1 or WP_001551672.1)

10. 5-Methylcytosine aminohydrolase (MCSNAH1r), EC 3.5.4.1
   5-Methylcytosine + Water + proton → Ammonium + Thymine  (cytosol)
   Genes: A1Y1_RS22345 or WP_001366517.1

11. Thymidine Phosphorylase (TMDPP), EC 2.4.2.2, 2.4.2.4
   hydrogenphosphate + Thymidine ⇌ 2-Deoxy-D-ribose 1-phosphate + Thymine  (cytosol)
   Genes: A1Y1_RS01110 or WP_000477829.1

12. 5-Nucleotidase (UMP) (NTD2), EC 3.1.3.5
   Water + UMP → hydrogenphosphate + Uridine  (cytosol)
   Genes: A1Y1_RS21665 or A1Y1_RS03265

13. 5-Nucleotidase (dCMP) (NTD3), EC 3.1.3.5, 3.1.3.89
   dCMP + Water → Deoxycytidine + hydrogenphosphate  (cytosol)
   Genes: A1Y1_RS21665 or A1Y1_RS03265

14. Deoxycytidine Deaminase (DCYTD), EC 3.5.4.5
   Deoxycytidine + Water + proton → Deoxyuridine + Ammonium  (cytosol)
   Genes: (WP_000553553.1 or A1Y1_RS12420) or A1Y1_RS21420

15. 5-Nucleotidase (CMP) (NTD4), EC 3.1.3.5, 3.1.3.91
   CMP + Water → Cytidine + hydrogenphosphate  (cytosol)
   Genes: A1Y1_RS21665 or A1Y1_RS03265

16. Cytidine Deaminase (CYTD), EC 3.5.4.5
   Cytidine + Water + proton → Ammonium + Uridine  (cytosol)
   Genes: (WP_000553553.1 or A1Y1_RS12420) or A1Y1_RS21420

17. 5-Nucleotidase (dTMP) (NTD5), EC 3.1.3.35, 3.1.3.5, 3.1.3.89
   dTMP + Water → hydrogenphosphate + Thymidine  (cytosol)
   Genes: A1Y1_RS21665 or A1Y1_RS03265